Organism: Rattus norvegicus
Category: Metabolic
Propagated by homology from PW026621

Description
A triglyceride (TG, triacylglycerol, TAG, or triacylglyceride) is an ester derived from glycerol and three fatty acids. Triglycerides are the main constituents of body fat in humans and other animals, as well as vegetable fat. They are also present in the blood to enable the bidirectional transference of adipose fat and blood glucose from the liver, and are a major component of human skin oils (Wikipedia). De novo biosynthesis of triglycerides is also known as the phosphatidic acid pathway, and it is mainly associated with the liver and adipose tissue. All membrane-localized enzymes are coloured dark green in the image. First, dihydroxyacetone phosphate (or glycerone phosphate) from glycolysis is used by the cytosolic enzyme glycerol-3-phosphate dehydrogenase [NAD(+)] to synthesize sn-glycerol 3-phosphate. Second, the mitochondrial outer membrane enzyme glycerol-3-phosphate acyltransferase esterifies an acyl-group to the sn-1 position of sn-glycerol 3-phosphate to form 1-acyl-sn-glycerol 3-phosphate (lysophosphatidic acid or LPA). The next three steps are localized to the endoplasmic reticulum membrane. The enzyme 1-acyl-sn-glycerol-3-phosphate acyltransferase converts LPA into phosphatidic acid (1,2-diacyl-sn-glycerol 3-phosphate) by esterifying an acyl-group to the sn-2 position of the glycerol backbone. Next, magnesium-dependent phosphatidate phosphatase catalyzes the conversion of phosphatidic acid into diacylglycerol. Last, the enzyme diacylglycerol O-acyltransferase synthesizes triacylglycerol from diacylglycerol and a fatty acyl-CoA.

Reactions and transport
1. NADH + Dihydroxyacetone phosphate + Hydrogen Ion => NAD + Glycerol 3-phosphate; catalyst: Glycerol-3-phosphate dehydrogenase [NAD(+)], cytoplasmic (Gpd1l)
2. alpha-Linolenoyl-CoA + Glycerol 3-phosphate => Coenzyme A + LPA(18:3(9Z,12Z,15Z)/0:0); catalyst: Glycerol-3-phosphate acyltransferase 2, mitochondrial (Gpat2)
3. Transport: LPA(18:3(9Z,12Z,15Z)/0:0) [Mitochondrial Outer Membrane] => LPA(18:3(9Z,12Z,15Z)/0:0) [Endoplasmic Reticulum Membrane]
4. LPA(18:3(9Z,12Z,15Z)/0:0) + Eicosatetraenoyl-CoA => Coenzyme A + PA(18:3(9Z,12Z,15Z)/20:4(8Z,11Z,14Z,17Z)); catalyst: 1-acylglycerol-3-phosphate O-acyltransferase 1
5. Water + PA(18:3(9Z,12Z,15Z)/20:4(8Z,11Z,14Z,17Z)) => DG(18:3(9Z,12Z,15Z)/20:4(8Z,11Z,14Z,17Z)/0:0) + Phosphate; catalyst: Lipin 2
6. DG(18:3(9Z,12Z,15Z)/20:4(8Z,11Z,14Z,17Z)/0:0) + Eicosatetraenoyl-CoA => Coenzyme A + TG(18:3(9Z,12Z,15Z)/20:4(8Z,11Z,14Z,17Z)/20:4(8Z,11Z,14Z,17Z)); catalyst: Diacylglycerol O-acyltransferase (Dgat1)

Linked pathways
Glycolysis via Dihydroxyacetone phosphate

Proteins
Glycerol-3-phosphate dehydrogenase [NAD(+)] (Gpd1l, D3ZAP9); Glycerol-3-phosphate acyltransferase 2, mitochondrial (Gpat2, D3ZI76); 1-acylglycerol-3-phosphate O-acyltransferase 1; Lipin 2; Diacylglycerol O-acyltransferase 1 (Dgat1, Q9ERM3)

Metabolites
Coenzyme A; DG(18:3(9Z,12Z,15Z)/20:4(8Z,11Z,14Z,17Z)/0:0); Dihydroxyacetone phosphate; Eicosatetraenoyl-CoA; Glycerol 3-phosphate; Hydrogen Ion; LPA(18:3(9Z,12Z,15Z)/0:0); NAD; NADH; PA(18:3(9Z,12Z,15Z)/20:4(8Z,11Z,14Z,17Z)); Phosphate; TG(18:3(9Z,12Z,15Z)/20:4(8Z,11Z,14Z,17Z)/20:4(8Z,11Z,14Z,17Z)); Water; alpha-Linolenoyl-CoA

Pathway: De Novo Triacylglycerol Biosynthesis TG(18:3(9Z,12Z,15Z)/20:4(8Z,11Z,14Z,17Z)/20:4(8Z,11Z,14Z,17Z)) (SMP0091219, PW092239)